Lipopolysaccharide biosynthesis in Rickettsia typhi str. TH1527
Subsystem of Path2Models BMID000000140488, a genome-scale metabolic model of Rickettsia typhi str. TH1527. It holds 10 reactions and 9 genes.
The model assigns no subsystems; reactions are grouped by the KEGG pathway of their KEGG reaction, so a group may be only a fragment of its pathway. Arrows are two-way because the pipeline did not curate directions.

reaction | equation | compartment | EC | gene rule | PMID
R05146 | (KDO)2-(lauroyl)-lipid IVA + holo-[acyl-carrier protein] <=> a dodecanoyl-[acp] + (KDO)2-lipid IVA | intracellular | 2.3.1.- | RTTH1527_03375 | -
CMP-3-deoxy-D-manno-oct-2-ulosonate:(KDO)-lipid IVA 3-deoxy-D-manno-oct-2-ulosonate transferase | H(+) + CMP + (KDO)2-lipid IVA <=> (KDO)-lipid IVA + CMP-3-deoxy-D-manno-octulosonate | intracellular | 2.4.99.13 | RTTH1527_00225 | -
CTP:3-deoxy-D-manno-octulosonate cytidylyltransferase | H(+) + diphosphate(3-) + CMP-3-deoxy-D-manno-octulosonate <=> CTP(3-) + 3-deoxy-D-manno-octulosonate | intracellular | 2.7.7.38 | RTTH1527_01800 | -
CMP-3-deoxy-D-manno-oct-2-ulosonate:lipid IVA 3-deoxy-D-manno-oct-2-ulosonate transferase | H(+) + (KDO)-lipid IVA + CMP <=> lipid IVA(4-) + CMP-3-deoxy-D-manno-octulosonate | intracellular | 2.4.99.12 | RTTH1527_00225 | -
ATP:2,3,2',3'-tetrakis(3-hydroxytetradecanoyl)-D-glucosaminyl-beta-D-1,6-glucosaminyl-alpha-phosphate 4-O'-phosphotransferase | H(+) + lipid IVA(4-) + ADP <=> lipid A disaccharide + ATP | intracellular | 2.7.1.130 | RTTH1527_03380 | -
UDP-2,3-bis(3-hydroxytetradecanoyl)glucosamine:2,3-bis-(3-hydroxytetradecanoyl)-alpha-D-glucosaminyl-1-phosphate 2,3-bis(3-hydroxytetradecanoyl)-glucosaminyltransferase | H(+) + lipid A disaccharide + UDP <=> UDP-2,3-bis(3-hydroxytetradecanoyl)-D-glucosamine(2-) + lipid X(2-) | intracellular | 2.4.1.182 | RTTH1527_01515 | -
(3R)-3-hydroxymyristoyl-[acyl-carrier protein]:UDP-3-O-[(3R)-3-hydroxymyristoyl]-alpha-D-glucosamine N-acetyltransferase | UDP-2,3-bis(3-hydroxytetradecanoyl)-D-glucosamine(2-) + holo-[acyl-carrier protein] <=> (3R)-3-Hydroxytetradecanoyl-[acyl-carrier protein] + UDP-3-O-[(3R)-3-hydroxytetradecanoyl]-D-glucosamine(1-) | intracellular | 2.3.1.191 | RTTH1527_00040 | -
(R)-3-Hydroxytetradecanoly-[acyl-carrier-protein]:UDP-N-acetyl-glucosamine 3-O-(3-hydroxytetradecanoyl)transferase | UDP-3-O-[(3R)-3-hydroxytetradecanoyl]-N-acetyl-alpha-D-glucosamine + holo-[acyl-carrier protein] <=> (3R)-3-Hydroxytetradecanoyl-[acyl-carrier protein] + UDP-N-acetyl-alpha-D-glucosamine(2-) | intracellular | 2.3.1.129 | RTTH1527_00030 | -
UDP-3-O-[(3R)-3-hydroxymyristoyl]-N-acetylglucosamine amidohydrolase | H2O + UDP-3-O-[(3R)-3-hydroxytetradecanoyl]-N-acetyl-alpha-D-glucosamine <=> UDP-3-O-[(3R)-3-hydroxytetradecanoyl]-D-glucosamine(1-) + acetate | intracellular | 3.5.1.108 | RTTH1527_01195 | -
phosphoenolpyruvate:D-arabinose-5-phosphate C-(1-carboxyvinyl)transferase (phosphate-hydrolysing, 2-carboxy-2-oxoethyl-forming) | D-arabinose 5-phosphate + H2O + phosphoenolpyruvate <=> 8-phosphonato-3-deoxy-D-manno-oct-2-ulosonate(3-) + phosphate | intracellular | 2.5.1.55, 4.1.2.16 | RTTH1527_00330 | -